One subsystem of AGORA2 Helicobacter pylori PeCan18, a genome-scale metabolic model of Helicobacter pylori PeCan18, version 2.01: 7 reactions and 8 genes.
Reactions are grouped by the subsystem they have in other AGORA2 strains.

1. glutamate racemase, EC 5.1.1.3
   D-Glutamate <=> L-glutamate  (cytoplasm)
   Genes: 1163742.3.541.peg

2. ATP:L-glutamate 1-phosphotransferase
   ATP + L-glutamate + H+ <=> ADP + L-Glutamyl 1-phosphate  (cytoplasm)
   Genes: HPPC18_RS06690 or WP_000880000.1

3. Glutamine Synthetase, EC 6.3.1.2
   ATP + L-glutamate + Ammonium => ADP + L-glutamine + H+ + phosphate  (cytoplasm)
   Genes: 1163742.3.504_18.peg

4. Glutamate Decarboxylase, EC 4.1.1.15
   L-glutamate + H+ => 4-Aminobutanoate + CO2  (cytoplasm)
   Genes: WP_001158583.1 or HPPC18_RS05030

5. glutamate dehydrogenase (NADP), EC 1.4.1.4
   L-glutamate + H2O + NADP+ <=> 2-Oxoglutarate + H+ + NADPH + Ammonium  (cytoplasm)
   Genes: 1163742.3.1092_8.peg

6. 1-pyrroline-5-carboxylate dehydrogenase, EC 1.5.1.12
   1-Pyrroline-5-carboxylate + 2 H2O + NAD+ => L-glutamate + H+ + NADH  (cytoplasm)
   Genes: HPPC18_RS00285

7. 1-pyrroline-5-carboxylate dehydrogenase, EC 1.5.1.12
   L-Glutamate 5-semialdehyde + H2O + NAD+ => L-glutamate + 2 H+ + NADH  (cytoplasm)
   Genes: HPPC18_RS00285

Subsystem: Glutamate metabolism